Peptide metabolism in Streptococcus pneumoniae GA60190
Subsystem of AGORA2 Streptococcus pneumoniae GA60190, a genome-scale metabolic model of Streptococcus pneumoniae GA60190, version 2.01. It holds 18 reactions and 2 genes.

1. Hydrolysis of L-alanyl-L-aspartate (ALAASP1c), EC 3.4.11.23
   L-alanyl-L-aspartate + H2O <-> L-alanine + L-aspartate  (cytosol)
   Genes: CN14_RS08180 or CN14_RS04190

2. Hydrolysis of L-alanyl-L-glutamine (ALAGLN1c), EC 3.4.11.23
   L-alanyl-L-glutamine + H2O <-> L-alanine + L-glutamine  (cytosol)
   Genes: CN14_RS08180 or CN14_RS04190

3. Hydrolysis of L-alanyl-L-glutamate (ALAGLU1c), EC 3.4.11.23
   L-alanyl-L-glutamate + H2O <-> L-alanine + L-glutamate  (cytosol)
   Genes: CN14_RS08180 or CN14_RS04190

4. Hydrolysis of L-alanylglycine (ALAGLY1c), EC 3.4.11.23
   L-alanylglycine + H2O <-> L-alanine + Glycine  (cytosol)
   Genes: CN14_RS08180 or CN14_RS04190

5. Hydrolysis of L-alanyl-L-histidine (ALAHIS1c), EC 3.4.11.23
   L-alanyl-L-histidine + H2O <-> L-alanine + L-histidine  (cytosol)
   Genes: CN14_RS08180 or CN14_RS04190

6. Hydrolysis of L-alanyl-L-leucine (ALALEU1c), EC 3.4.11.23
   L-alanyl-L-leucine + H2O <-> L-alanine + L-leucine  (cytosol)
   Genes: CN14_RS08180 or CN14_RS04190

7. Hydrolysis of L-alanyl-L-threonine (ALATHR1c), EC 3.4.11.23
   L-alanyl-L-threonine + H2O <-> L-alanine + L-threonine  (cytosol)
   Genes: CN14_RS08180 or CN14_RS04190

8. Hydrolysis of L-methionyl-L-alanine (METALA1c), EC 3.4.11.23
   H2O + L-methionyl-L-alanine <-> L-alanine + L-methionine  (cytosol)
   Genes: CN14_RS08180 or CN14_RS04190

9. Hydrolysis of Glycyl-L-methionine (GLYMET1c), EC 3.4.11.23
   Glycyl-L-methionine + H2O <-> Glycine + L-methionine  (cytosol)
   Genes: CN14_RS08180 or CN14_RS04190

10. Hydrolysis of Glycyl-L-asparagine (GLYASN1c), EC 3.4.11.23
   Glycyl-L-asparagine + H2O <-> L-asparagine + Glycine  (cytosol)
   Genes: CN14_RS08180 or CN14_RS04190

11. Hydrolysis of Glycyl-L-aspartate (GLYASP1c), EC 3.4.11.23
   Glycyl-L-aspartate + H2O <-> L-aspartate + Glycine  (cytosol)
   Genes: CN14_RS08180 or CN14_RS04190

12. Hydrolysis of Glycyl-L-glutamine (GLYGLN1c), EC 3.4.11.23
   Glycyl-L-glutamine + H2O <-> L-glutamine + Glycine  (cytosol)
   Genes: CN14_RS08180 or CN14_RS04190

13. Hydrolysis of Glycyl-L-glutamate (GLYGLU1c), EC 3.4.11.23
   Glycyl-L-glutamate + H2O <-> L-glutamate + Glycine  (cytosol)
   Genes: CN14_RS08180 or CN14_RS04190

14. Hydrolysis of Glycylleucine (GLYLEUHYDROc), EC 3.4.11.2
   Glycylleucine + H2O <-> Glycine + L-leucine  (cytosol)
   Genes: CN14_RS08180 or CN14_RS04190

15. Hydrolysis of Glycylphenylalanine (GLYPHEHYc), EC 3.4.11.2
   Glycylphenylalanine + H2O <-> Glycine + L-phenylalanine  (cytosol)
   Genes: CN14_RS08180 or CN14_RS04190

16. Hydrolysis of Prolylglycine (GLYPROPRO1c), EC 3.4.13.18
   Glycylproline + H2O <-> Glycine + L-proline  (cytosol)
   Genes: CN14_RS08180 or CN14_RS04190

17. Hydrolysis of Glycyl-L-tyrosine (GLYTYR1c), EC 3.4.11.23
   Glycyl-L-tyrosine + H2O <-> Glycine + L-tyrosine  (cytosol)
   Genes: CN14_RS08180 or CN14_RS04190

18. Gly-Cys aminopeptidase (AMPTASEGC)
   Gly-Cys + H2O -> L-cysteine + Glycine  (cytosol)
   Genes: CN14_RS08180 or CN14_RS04190

Genes: CN14_RS08180, CN14_RS04190